# Biosynthesis of secondary metabolites - Asticcacaulis sp. ZE23SCel15 (part 1 of 2)
KEGG pathway asti01110
Organism: Asticcacaulis sp. ZE23SCel15 (Prokaryotes > Bacteria > Alphaproteobacteria > Asticcacaulis)
Projected from a reference pathway through KEGG orthologs, so not all of it need apply to this organism.
Class: Pathway map

[Histidine biosynthesis, PRPP => histidine (module M00026, complete in this genome)]
1. 5-Phospho-alpha-D-ribose 1-diphosphate <=> 1-(5-Phospho-D-ribosyl)-ATP. 1-(5-Phospho-D-ribosyl)-ATP + Diphosphate <=> ATP + 5-Phospho-alpha-D-ribose 1-diphosphate (R01071, EC 2.4.2.17). Catalysed by ATP phosphoribosyltransferase: hisG (Q1W73_09390).
2. 1-(5-Phospho-D-ribosyl)-ATP <=> Phosphoribosyl-AMP. 1-(5-Phospho-D-ribosyl)-ATP + H2O <=> Phosphoribosyl-AMP + Diphosphate (R04035, EC 3.6.1.31). Catalysed by phosphoribosyl-AMP cyclohydrolase / phosphoribosyl-ATP pyrophosphohydrolase: hisIE (Q1W73_09360).
3. Phosphoribosyl-AMP <=> 5-(5-Phospho-D-ribosylaminoformimino)-1-(5-phosphoribosyl)-imidazole-4-carboxamide. Phosphoribosyl-AMP + H2O <=> 5-(5-Phospho-D-ribosylaminoformimino)-1-(5-phosphoribosyl)-imidazole-4-carboxamide (R04037, EC 3.5.4.19). Catalysed by phosphoribosyl-AMP cyclohydrolase / phosphoribosyl-ATP pyrophosphohydrolase: hisIE.
4. 5-(5-Phospho-D-ribosylaminoformimino)-1-(5-phosphoribosyl)-imidazole-4-carboxamide <=> N-(5'-Phospho-D-1'-ribulosylformimino)-5-amino-1-(5''-phospho-D-ribosyl)-4-imidazolecarboxamide (R04640, EC 5.3.1.16). Catalysed by phosphoribosylformimino-5-aminoimidazole carboxamide ribotide isomerase: hisA (Q1W73_09370).
5. N-(5'-Phospho-D-1'-ribulosylformimino)-5-amino-1-(5''-phospho-D-ribosyl)-4-imidazolecarboxamide <=> D-erythro-1-(Imidazol-4-yl)glycerol 3-phosphate. N-(5'-Phospho-D-1'-ribulosylformimino)-5-amino-1-(5''-phospho-D-ribosyl)-4-imidazolecarboxamide + L-Glutamine <=> D-erythro-1-(Imidazol-4-yl)glycerol 3-phosphate + 1-(5'-Phosphoribosyl)-5-amino-4-imidazolecarboxamide + L-Glutamate (R04558, EC 4.3.2.10). Catalysed by imidazole glycerol-phosphate synthase subunit HisF: hisF (Q1W73_09365); imidazole glycerol-phosphate synthase subunit HisH: hisH (Q1W73_09375).
6. D-erythro-1-(Imidazol-4-yl)glycerol 3-phosphate <=> 3-(Imidazol-4-yl)-2-oxopropyl phosphate. D-erythro-1-(Imidazol-4-yl)glycerol 3-phosphate <=> 3-(Imidazol-4-yl)-2-oxopropyl phosphate + H2O (R03457, EC 4.2.1.19). Catalysed by imidazoleglycerol-phosphate dehydratase / histidinol-phosphatase: hisB (Q1W73_09380).
7. 3-(Imidazol-4-yl)-2-oxopropyl phosphate <=> L-Histidinol phosphate. L-Histidinol phosphate + 2-Oxoglutarate <=> 3-(Imidazol-4-yl)-2-oxopropyl phosphate + L-Glutamate (R03243, EC 2.6.1.9). Catalysed by histidinol-phosphate aminotransferase: Q1W73_07070, hisC (Q1W73_07675).
8. L-Histidinol phosphate <=> L-Histidinol. L-Histidinol phosphate + H2O <=> L-Histidinol + Orthophosphate (R03013, EC 3.1.3.15). Catalysed by imidazoleglycerol-phosphate dehydratase / histidinol-phosphatase: hisB.
9. L-Histidinol <=> L-Histidinal. L-Histidinol + NAD+ <=> L-Histidinal + NADH + H+ (R03012, EC 1.1.1.23). Catalysed by histidinol dehydrogenase: hisD (Q1W73_09385).
10. L-Histidinal <=> L-Histidine. L-Histidinal + H2O + NAD+ <=> L-Histidine + NADH + H+ (R01163, EC 1.1.1.23). Catalysed by histidinol dehydrogenase: hisD.

[Shikimate pathway, phosphoenolpyruvate + erythrose-4P => chorismate (module M00022, complete in this genome)]
1. Phosphoenolpyruvate + D-Erythrose 4-phosphate <=> 2-Dehydro-3-deoxy-D-arabino-heptonate 7-phosphate. Phosphoenolpyruvate + D-Erythrose 4-phosphate + H2O <=> 2-Dehydro-3-deoxy-D-arabino-heptonate 7-phosphate + Orthophosphate (R01826, EC 2.5.1.54). Catalysed by 3-deoxy-7-phosphoheptulonate synthase: Q1W73_14765.
2. 2-Dehydro-3-deoxy-D-arabino-heptonate 7-phosphate <=> 3-Dehydroquinate. 2-Dehydro-3-deoxy-D-arabino-heptonate 7-phosphate <=> 3-Dehydroquinate + Orthophosphate (R03083, EC 4.2.3.4). Catalysed by 3-dehydroquinate synthase: aroB (Q1W73_10900).
3. 3-Dehydroquinate <=> 3-Dehydroshikimate. 3-Dehydroquinate <=> 3-Dehydroshikimate + H2O (R03084, EC 4.2.1.10). Catalysed by 3-dehydroquinate dehydratase II: aroQ (Q1W73_11950).
4. 3-Dehydroshikimate <=> Shikimate. Shikimate + NADP+ <=> 3-Dehydroshikimate + NADPH + H+ (R02413, EC 1.1.1.25). Catalysed by shikimate dehydrogenase: Q1W73_04780.
5. Shikimate <=> Shikimate 3-phosphate. ATP + Shikimate <=> ADP + Shikimate 3-phosphate (R02412, EC 2.7.1.71). Catalysed by shikimate kinase: Q1W73_10905.
6. Shikimate 3-phosphate <=> 5-O-(1-Carboxyvinyl)-3-phosphoshikimate. Phosphoenolpyruvate + Shikimate 3-phosphate <=> Orthophosphate + 5-O-(1-Carboxyvinyl)-3-phosphoshikimate (R03460, EC 2.5.1.19). Catalysed by 3-phosphoshikimate 1-carboxyvinyltransferase: aroA (Q1W73_05400).
7. 5-O-(1-Carboxyvinyl)-3-phosphoshikimate <=> Chorismate. 5-O-(1-Carboxyvinyl)-3-phosphoshikimate <=> Chorismate + Orthophosphate (R01714, EC 4.2.3.5). Catalysed by chorismate synthase: aroC (Q1W73_12640).

[Tryptophan biosynthesis, chorismate => tryptophan (module M00023, complete in this genome)]
1. Chorismate <=> Anthranilate. Chorismate + Ammonia <=> Anthranilate + Pyruvate + H2O (R00985, EC 4.1.3.27). Catalysed by anthranilate synthase component I: trpE (Q1W73_12920); anthranilate synthase component II: Q1W73_12910. Alternatively: Chorismate + L-Glutamine <=> Anthranilate + Pyruvate + L-Glutamate (R00986, EC 4.1.3.27). Catalysed by anthranilate synthase component I: trpE; anthranilate synthase component II: Q1W73_12910.
2. Anthranilate <=> N-(5-Phospho-D-ribosyl)anthranilate. N-(5-Phospho-D-ribosyl)anthranilate + Diphosphate <=> Anthranilate + 5-Phospho-alpha-D-ribose 1-diphosphate (R01073, EC 2.4.2.18). Catalysed by anthranilate phosphoribosyltransferase: trpD (Q1W73_12905).
3. N-(5-Phospho-D-ribosyl)anthranilate <=> 1-(2-Carboxyphenylamino)-1-deoxy-D-ribulose 5-phosphate (R03509, EC 5.3.1.24). Catalysed by phosphoribosylanthranilate isomerase: Q1W73_04330.
4. 1-(2-Carboxyphenylamino)-1-deoxy-D-ribulose 5-phosphate <=> Indoleglycerol phosphate. 1-(2-Carboxyphenylamino)-1-deoxy-D-ribulose 5-phosphate <=> Indoleglycerol phosphate + CO2 + H2O (R03508, EC 4.1.1.48). Catalysed by indole-3-glycerol phosphate synthase: trpC (Q1W73_12900).
5. Indoleglycerol phosphate <=> L-Tryptophan. L-Serine + Indoleglycerol phosphate <=> L-Tryptophan + D-Glyceraldehyde 3-phosphate + H2O (R02722, EC 4.2.1.20). Catalysed by tryptophan synthase alpha chain: trpA (Q1W73_04340); tryptophan synthase beta chain: trpB (Q1W73_04335).

[Glyoxylate cycle (module M00012, complete in this genome)]
1. Acetyl-CoA + Oxaloacetate <=> Citrate. Citrate + CoA <=> Acetyl-CoA + H2O + Oxaloacetate (R00351, EC 2.3.3.1). Catalysed by citrate synthase: Q1W73_03140, gltA (Q1W73_12880).
2. Citrate <=> cis-Aconitate. Citrate <=> cis-Aconitate + H2O (R01325, EC 4.2.1.3). Catalysed by aconitate hydratase 2 / 2-methylisocitrate dehydratase: acnB (Q1W73_02845); aconitate hydratase A / 2-methylisocitrate dehydratase: acnA (Q1W73_02850).
3. cis-Aconitate <=> Isocitrate. Isocitrate <=> cis-Aconitate + H2O (R01900, EC 4.2.1.3). Catalysed by aconitate hydratase 2 / 2-methylisocitrate dehydratase: acnB; aconitate hydratase A / 2-methylisocitrate dehydratase: acnA.
4. Isocitrate <=> Glyoxylate. Isocitrate <=> Succinate + Glyoxylate (R00479, EC 4.1.3.1). Catalysed by isocitrate/methylisocitrate lyase: aceA (Q1W73_15740).
5. Acetyl-CoA + Glyoxylate <=> (S)-Malate. (S)-Malate + CoA <=> Acetyl-CoA + H2O + Glyoxylate (R00472, EC 2.3.3.9). Catalysed by malate synthase: aceB (Q1W73_15750).
6. (S)-Malate <=> Oxaloacetate. (S)-Malate + NAD+ <=> Oxaloacetate + NADH + H+ (R00342, EC 1.1.1.37). Catalysed by malate dehydrogenase: mdh (Q1W73_04165).

[Threonine biosynthesis, aspartate => homoserine => threonine (module M00018, complete in this genome)]
1. L-Aspartate <=> 4-Phospho-L-aspartate. ATP + L-Aspartate <=> ADP + 4-Phospho-L-aspartate (R00480, EC 2.7.2.4). Catalysed by aspartate kinase: Q1W73_07730.
2. 4-Phospho-L-aspartate <=> L-Aspartate 4-semialdehyde. L-Aspartate 4-semialdehyde + Orthophosphate + NADP+ <=> 4-Phospho-L-aspartate + NADPH + H+ (R02291, EC 1.2.1.11). Catalysed by aspartate-semialdehyde dehydrogenase: Q1W73_06490.
3. L-Aspartate 4-semialdehyde <=> L-Homoserine. L-Homoserine + NAD+ <=> L-Aspartate 4-semialdehyde + NADH + H+ (R01773, EC 1.1.1.3). Catalysed by homoserine dehydrogenase: Q1W73_00250. Alternatively: L-Homoserine + NADP+ <=> L-Aspartate 4-semialdehyde + NADPH + H+ (R01775, EC 1.1.1.3). Catalysed by homoserine dehydrogenase: Q1W73_00250.
4. L-Homoserine <=> O-Phospho-L-homoserine. ATP + L-Homoserine <=> ADP + O-Phospho-L-homoserine (R01771, EC 2.7.1.39). Catalysed by homoserine kinase type II: Q1W73_03740.
5. O-Phospho-L-homoserine <=> L-Threonine. O-Phospho-L-homoserine + H2O <=> L-Threonine + Orthophosphate (R01466, EC 4.2.3.1). Catalysed by threonine synthase: thrC (Q1W73_03730).

[Leucine biosynthesis, 2-oxoisovalerate => 2-oxoisocaproate (module M00432, complete in this genome)]
1. 3-Methyl-2-oxobutanoic acid + Acetyl-CoA <=> alpha-Isopropylmalate. alpha-Isopropylmalate + CoA <=> Acetyl-CoA + 3-Methyl-2-oxobutanoic acid + H2O (R01213, EC 2.3.3.13). Catalysed by 2-isopropylmalate synthase: leuA (Q1W73_14910).
2. alpha-Isopropylmalate <=> (2R,3S)-3-Isopropylmalate. alpha-Isopropylmalate <=> 2-Isopropylmaleate + H2O (R03968, EC 4.2.1.33). Catalysed by 3-isopropylmalate/(R)-2-methylmalate dehydratase large subunit: leuC (Q1W73_03430); 3-isopropylmalate/(R)-2-methylmalate dehydratase small subunit: leuD (Q1W73_03435). Then: (2R,3S)-3-Isopropylmalate <=> 2-Isopropylmaleate + H2O (R04001, EC 4.2.1.33). Catalysed by 3-isopropylmalate/(R)-2-methylmalate dehydratase large subunit: leuC; 3-isopropylmalate/(R)-2-methylmalate dehydratase small subunit: leuD.
3. (2R,3S)-3-Isopropylmalate => 4-Methyl-2-oxopentanoate. (2R,3S)-3-Isopropylmalate + NAD+ <=> (2S)-2-Isopropyl-3-oxosuccinate + NADH + H+ (R04426, EC 1.1.1.85). Catalysed by 3-isopropylmalate dehydrogenase: leuB (Q1W73_03440). Then: 4-Methyl-2-oxopentanoate + CO2 <=> (2S)-2-Isopropyl-3-oxosuccinate (R01652). Non-enzymatic.

[dTDP-L-Rha biosynthesis, Glc-1P => dTDP-L-Rha (module M00793, complete in this genome)]
1. D-Glucose 1-phosphate <=> dTDP-glucose. dTTP + D-Glucose 1-phosphate <=> Diphosphate + dTDP-glucose (R02328, EC 2.7.7.24). Catalysed by glucose-1-phosphate thymidylyltransferase: rfbA (Q1W73_06110).
2. dTDP-glucose <=> dTDP-4-oxo-6-deoxy-D-glucose. dTDP-glucose <=> dTDP-4-oxo-6-deoxy-D-glucose + H2O (R06513, EC 4.2.1.46). Catalysed by dTDP-glucose 4,6-dehydratase: rfbB (Q1W73_06120).
3. dTDP-4-oxo-6-deoxy-D-glucose <=> dTDP-4-dehydro-beta-L-rhamnose (R06514, EC 5.1.3.13). Catalysed by dTDP-4-dehydrorhamnose 3,5-epimerase: rfbC (Q1W73_06125), rfbC (Q1W73_17065).
4. dTDP-4-dehydro-beta-L-rhamnose <=> dTDP-L-rhamnose. dTDP-L-rhamnose + NADP+ <=> dTDP-4-dehydro-beta-L-rhamnose + NADPH + H+ (R02777, EC 1.1.1.133). Catalysed by dTDP-4-dehydrorhamnose reductase: rfbD (Q1W73_06115).

[Cysteine biosynthesis, serine => cysteine (module M00021, complete in this genome)]
1. L-Serine <=> O-Acetyl-L-serine. L-Serine + Acetyl-CoA <=> O-Acetyl-L-serine + CoA (R00586, EC 2.3.1.30). Catalysed by serine O-acetyltransferase: cysE (Q1W73_00040), Q1W73_17040.
2. O-Acetyl-L-serine + Hydrogen sulfide <=> L-Cysteine. O-Acetyl-L-serine + Hydrogen sulfide <=> L-Cysteine + Acetate (R00897, EC 2.5.1.47). Catalysed by cysteine synthase: cysK (Q1W73_02550), Q1W73_03745.

[Valine/isoleucine biosynthesis, pyruvate => valine / 2-oxobutanoate => isoleucine (module M00019, partly present)]
1. Pyruvate <=> (S)-2-Acetolactate. (S)-2-Acetolactate + CO2 <=> 2 Pyruvate (R00226, EC 2.2.1.6). Catalysed by acetolactate synthase I/II/III large subunit: Q1W73_02260, ilvG (Q1W73_03415).
2. (S)-2-Acetolactate <=> 3-Hydroxy-3-methyl-2-oxobutanoic acid (R05071, EC 1.1.1.86). Catalysed by ketol-acid reductoisomerase: ilvC (Q1W73_03410), ilvC (Q1W73_09580).
3. 3-Hydroxy-3-methyl-2-oxobutanoic acid <=> (R)-2,3-Dihydroxy-3-methylbutanoate. (R)-2,3-Dihydroxy-3-methylbutanoate + NADP+ <=> 3-Hydroxy-3-methyl-2-oxobutanoic acid + NADPH + H+ (R04440, EC 1.1.1.86). Catalysed by ketol-acid reductoisomerase: ilvC.
- Alternative to steps 2-3: (S)-2-Acetolactate => (R)-2,3-Dihydroxy-3-methylbutanoate. (R)-2,3-Dihydroxy-3-methylbutanoate + NADP+ <=> (S)-2-Acetolactate + NADPH + H+ (R04439, EC 1.1.1.86). Catalysed by ketol-acid reductoisomerase: ilvC.
4. (R)-2,3-Dihydroxy-3-methylbutanoate <=> 3-Methyl-2-oxobutanoic acid. (R)-2,3-Dihydroxy-3-methylbutanoate <=> 3-Methyl-2-oxobutanoic acid + H2O (R04441, EC 4.2.1.9). Catalysed by dihydroxy-acid dehydratase: ilvD (Q1W73_03395).
5. 3-Methyl-2-oxobutanoic acid <=> L-Valine. L-Valine + 2-Oxoglutarate <=> 3-Methyl-2-oxobutanoic acid + L-Glutamate (R01214, EC 2.6.1.42). Catalysed by branched-chain amino acid aminotransferase: Q1W73_03425.
6. New starting compound: 2-Oxobutanoate <=> (S)-2-Aceto-2-hydroxybutanoate. Pyruvate + 2-Oxobutanoate <=> (S)-2-Aceto-2-hydroxybutanoate + CO2 (R08648, EC 2.2.1.6). Catalysed by acetolactate synthase I/II/III large subunit: Q1W73_02260, ilvG.
7. (S)-2-Aceto-2-hydroxybutanoate <=> (R)-3-Hydroxy-3-methyl-2-oxopentanoate (R05069, EC 1.1.1.86). Catalysed by ketol-acid reductoisomerase: ilvC.
8. (R)-3-Hydroxy-3-methyl-2-oxopentanoate <=> (R)-2,3-Dihydroxy-3-methylpentanoate. (R)-2,3-Dihydroxy-3-methylpentanoate + NADP+ <=> (R)-3-Hydroxy-3-methyl-2-oxopentanoate + NADPH + H+ (R05068, EC 1.1.1.86). Catalysed by ketol-acid reductoisomerase: ilvC.
9. (R)-2,3-Dihydroxy-3-methylpentanoate <=> (S)-3-Methyl-2-oxopentanoic acid. (R)-2,3-Dihydroxy-3-methylpentanoate <=> (S)-3-Methyl-2-oxopentanoic acid + H2O (R05070, EC 4.2.1.9). Catalysed by dihydroxy-acid dehydratase: ilvD.
10. (S)-3-Methyl-2-oxopentanoic acid <=> L-Isoleucine. L-Isoleucine + 2-Oxoglutarate <=> (S)-3-Methyl-2-oxopentanoic acid + L-Glutamate (R02199, EC 2.6.1.42). Catalysed by branched-chain amino acid aminotransferase: Q1W73_03425.

[Riboflavin biosynthesis, plants and bacteria, GTP => riboflavin/FMN/FAD (module M00125, partly present)]
1. GTP <=> 2,5-Diamino-6-(5-phospho-D-ribosylamino)pyrimidin-4(3H)-one. GTP + 4 H2O <=> Formate + 2,5-Diamino-6-(5-phospho-D-ribosylamino)pyrimidin-4(3H)-one + 2 Orthophosphate (R00425, EC 3.5.4.25). Catalysed by 3,4-dihydroxy 2-butanone 4-phosphate synthase / GTP cyclohydrolase II: ribB (Q1W73_12500).
2. 2,5-Diamino-6-(5-phospho-D-ribosylamino)pyrimidin-4(3H)-one <=> 5-Amino-6-(5'-phosphoribosylamino)uracil. 2,5-Diamino-6-(5-phospho-D-ribosylamino)pyrimidin-4(3H)-one + H2O <=> 5-Amino-6-(5'-phosphoribosylamino)uracil + Ammonia (R03459, EC 3.5.4.26). Catalysed by diaminohydroxyphosphoribosylaminopyrimidine deaminase / 5-amino-6-(5-phosphoribosylamino)uracil reductase: Q1W73_08465, ribD (Q1W73_12490).
3. 5-Amino-6-(5'-phosphoribosylamino)uracil <=> 5-Amino-6-(5'-phospho-D-ribitylamino)uracil. 5-Amino-6-(5'-phospho-D-ribitylamino)uracil + NADP+ <=> 5-Amino-6-(5'-phosphoribosylamino)uracil + NADPH + H+ (R03458, EC 1.1.1.193). Catalysed by diaminohydroxyphosphoribosylaminopyrimidine deaminase / 5-amino-6-(5-phosphoribosylamino)uracil reductase: Q1W73_08465, ribD.
4. 5-Amino-6-(5'-phospho-D-ribitylamino)uracil <=> 5-Amino-6-(1-D-ribitylamino)uracil. Reaction R07280. No gene is listed for this step.
5. New starting compound: D-Ribulose 5-phosphate <=> L-3,4-Dihydroxybutan-2-one 4-phosphate. D-Ribulose 5-phosphate <=> L-3,4-Dihydroxybutan-2-one 4-phosphate + Formate (R07281, EC 4.1.99.12). Catalysed by 3,4-dihydroxy 2-butanone 4-phosphate synthase / GTP cyclohydrolase II: ribB.
6. 5-Amino-6-(1-D-ribitylamino)uracil + L-3,4-Dihydroxybutan-2-one 4-phosphate <=> 6,7-Dimethyl-8-(D-ribityl)lumazine. 5-Amino-6-(1-D-ribitylamino)uracil + L-3,4-Dihydroxybutan-2-one 4-phosphate <=> 6,7-Dimethyl-8-(D-ribityl)lumazine + 2 H2O + Orthophosphate (R04457, EC 2.5.1.78). Catalysed by 6,7-dimethyl-8-ribityllumazine synthase: Q1W73_12505.
7. 6,7-Dimethyl-8-(D-ribityl)lumazine <=> Riboflavin. 2 6,7-Dimethyl-8-(D-ribityl)lumazine <=> Riboflavin + 5-Amino-6-(1-D-ribitylamino)uracil (R00066, EC 2.5.1.9). Catalysed by riboflavin synthase: Q1W73_12495.
8. Riboflavin <=> FMN. ATP + Riboflavin <=> ADP + FMN (R00549, EC 2.7.1.26). Catalysed by riboflavin kinase / FMN adenylyltransferase: ribF (Q1W73_11000).
9. FMN <=> FAD. ATP + FMN <=> Diphosphate + FAD (R00161, EC 2.7.7.2). Catalysed by riboflavin kinase / FMN adenylyltransferase: ribF.

[Heme biosynthesis, plants and bacteria, glutamate => heme (module M00121, partly present)]
1. L-Glutamate <=> L-Glutamyl-tRNA(Glu). tRNA(Glu) + L-Glutamate + ATP <=> L-Glutamyl-tRNA(Glu) + Diphosphate + AMP (R05578, EC 6.1.1.17). Catalysed by glutamyl-tRNA synthetase: gltX (Q1W73_12885), gltX (Q1W73_14395).
2. L-Glutamyl-tRNA(Glu) <=> (S)-4-Amino-5-oxopentanoate. Reaction R04109. No gene is listed for this step.
3. (S)-4-Amino-5-oxopentanoate <=> 5-Aminolevulinate. 5-Aminolevulinate <=> (S)-4-Amino-5-oxopentanoate (R02272, EC 5.4.3.8). Catalysed by glutamate-1-semialdehyde 2,1-aminomutase: Q1W73_07305.
4. 5-Aminolevulinate <=> Porphobilinogen. 2 5-Aminolevulinate <=> Porphobilinogen + 2 H2O (R00036, EC 4.2.1.24). Catalysed by porphobilinogen synthase: hemB (Q1W73_12455).
5. Porphobilinogen <=> Hydroxymethylbilane. 4 Porphobilinogen + H2O <=> Hydroxymethylbilane + 4 Ammonia (R00084, EC 2.5.1.61). Catalysed by hydroxymethylbilane synthase: hemC (Q1W73_02195).
6. Hydroxymethylbilane <=> Uroporphyrinogen III. Hydroxymethylbilane <=> Uroporphyrinogen III + H2O (R03165, EC 4.2.1.75). Catalysed by uroporphyrinogen-III synthase: Q1W73_02200.
7. Uroporphyrinogen III <=> Coproporphyrinogen III. Uroporphyrinogen III <=> Coproporphyrinogen III + 4 CO2 (R03197, EC 4.1.1.37). Catalysed by uroporphyrinogen decarboxylase: hemE (Q1W73_04765).
8. Coproporphyrinogen III <=> Protoporphyrinogen IX. Coproporphyrinogen III + Oxygen <=> Protoporphyrinogen IX + 2 CO2 + 2 H2O (R03220, EC 1.3.3.3). Catalysed by coproporphyrinogen III oxidase: hemF (Q1W73_14675).
9. Protoporphyrinogen IX => Protoporphyrin. Protoporphyrinogen IX + 3 Acceptor <=> Protoporphyrin + 3 Reduced acceptor (R12605, EC 1.3.99.-). Catalysed by protoporphyrinogen IX oxidase: Q1W73_04755.
10. Protoporphyrin <=> Heme. Protoporphyrin + Fe2+ <=> Heme + 2 H+ (R00310, EC 4.98.1.1). Catalysed by protoporphyrin/coproporphyrin ferrochelatase: hemH (Q1W73_04760).

[C5 isoprenoid biosynthesis, non-mevalonate pathway (module M00096, partly present)]
1. D-Glyceraldehyde 3-phosphate + Pyruvate <=> 1-Deoxy-D-xylulose 5-phosphate. Pyruvate + D-Glyceraldehyde 3-phosphate <=> 1-Deoxy-D-xylulose 5-phosphate + CO2 (R05636, EC 2.2.1.7). Catalysed by 1-deoxy-D-xylulose-5-phosphate synthase: dxs (Q1W73_09495).
2. 1-Deoxy-D-xylulose 5-phosphate <=> 2-C-Methyl-D-erythritol 4-phosphate. 2-C-Methyl-D-erythritol 4-phosphate + NADP+ <=> 1-Deoxy-D-xylulose 5-phosphate + NADPH + H+ (R05688, EC 1.1.1.267). Catalysed by 1-deoxy-D-xylulose-5-phosphate reductoisomerase: dxr (Q1W73_14035).
3. 2-C-Methyl-D-erythritol 4-phosphate <=> 4-(Cytidine 5'-diphospho)-2-C-methyl-D-erythritol. 2-C-Methyl-D-erythritol 4-phosphate + CTP <=> 4-(Cytidine 5'-diphospho)-2-C-methyl-D-erythritol + Diphosphate (R05633, EC 2.7.7.60). Catalysed by 2-C-methyl-D-erythritol 4-phosphate cytidylyltransferase / 2-C-methyl-D-erythritol 2,4-cyclodiphosphate synthase: Q1W73_13315.
4. 4-(Cytidine 5'-diphospho)-2-C-methyl-D-erythritol <=> 2-Phospho-4-(cytidine 5'-diphospho)-2-C-methyl-D-erythritol. 4-(Cytidine 5'-diphospho)-2-C-methyl-D-erythritol + ATP <=> 2-Phospho-4-(cytidine 5'-diphospho)-2-C-methyl-D-erythritol + ADP (R05634, EC 2.7.1.148). Catalysed by 4-diphosphocytidyl-2-C-methyl-D-erythritol kinase: Q1W73_14285.
5. 2-Phospho-4-(cytidine 5'-diphospho)-2-C-methyl-D-erythritol <=> 2-C-Methyl-D-erythritol 2,4-cyclodiphosphate. 2-Phospho-4-(cytidine 5'-diphospho)-2-C-methyl-D-erythritol <=> 2-C-Methyl-D-erythritol 2,4-cyclodiphosphate + CMP (R05637, EC 4.6.1.12). Catalysed by 2-C-methyl-D-erythritol 4-phosphate cytidylyltransferase / 2-C-methyl-D-erythritol 2,4-cyclodiphosphate synthase: Q1W73_13315.
6. 2-C-Methyl-D-erythritol 2,4-cyclodiphosphate <=> 1-Hydroxy-2-methyl-2-butenyl 4-diphosphate. 2-C-Methyl-D-erythritol 2,4-cyclodiphosphate + 2 Reduced ferredoxin <=> 1-Hydroxy-2-methyl-2-butenyl 4-diphosphate + H2O + 2 Oxidized ferredoxin (R08689, EC 1.17.7.1). Catalysed by (E)-4-hydroxy-3-methylbut-2-enyl-diphosphate synthase: ispG (Q1W73_07355). Alternatively: 1-Hydroxy-2-methyl-2-butenyl 4-diphosphate + H2O + Oxidized flavodoxin <=> 2-C-Methyl-D-erythritol 2,4-cyclodiphosphate + Reduced flavodoxin (R10859, EC 1.17.7.3). Catalysed by (E)-4-hydroxy-3-methylbut-2-enyl-diphosphate synthase: ispG.
7. 1-Hydroxy-2-methyl-2-butenyl 4-diphosphate <=> Isopentenyl diphosphate. 1-Hydroxy-2-methyl-2-butenyl 4-diphosphate + 2 Reduced ferredoxin + 2 H+ <=> Isopentenyl diphosphate + 2 Oxidized ferredoxin + H2O (R05884, EC 1.17.7.4). Catalysed by 4-hydroxy-3-methylbut-2-en-1-yl diphosphate reductase: ispH (Q1W73_11410).
8. Isopentenyl diphosphate <=> Dimethylallyl diphosphate. Reaction R01123. No gene is listed for this step.

[Lysine biosynthesis, DAP aminotransferase pathway, aspartate => lysine (module M00527, partly present)]
1. L-Aspartate <=> 4-Phospho-L-aspartate. Reaction R00480 (Q1W73_07730), as in step 1 of module M00018.
2. 4-Phospho-L-aspartate <=> L-Aspartate 4-semialdehyde. Reaction R02291 (Q1W73_06490), as in step 2 of module M00018.
3. L-Aspartate 4-semialdehyde <=> (2S,4S)-4-Hydroxy-2,3,4,5-tetrahydrodipicolinate. L-Aspartate 4-semialdehyde + Pyruvate <=> (2S,4S)-4-Hydroxy-2,3,4,5-tetrahydrodipicolinate + H2O (R10147, EC 4.3.3.7). Catalysed by 4-hydroxy-tetrahydrodipicolinate synthase: dapA (Q1W73_12340).
4. (2S,4S)-4-Hydroxy-2,3,4,5-tetrahydrodipicolinate <=> 2,3,4,5-Tetrahydrodipicolinate. 2,3,4,5-Tetrahydrodipicolinate + NAD+ + H2O <=> (2S,4S)-4-Hydroxy-2,3,4,5-tetrahydrodipicolinate + NADH + H+ (R04198, EC 1.17.1.8). Catalysed by 4-hydroxy-tetrahydrodipicolinate reductase: dapB (Q1W73_05720). Alternatively: 2,3,4,5-Tetrahydrodipicolinate + NADP+ + H2O <=> (2S,4S)-4-Hydroxy-2,3,4,5-tetrahydrodipicolinate + NADPH + H+ (R04199, EC 1.17.1.8). Catalysed by 4-hydroxy-tetrahydrodipicolinate reductase: dapB.
5. 2,3,4,5-Tetrahydrodipicolinate <=> LL-2,6-Diaminoheptanedioate. Reaction R07613. No gene is listed for this step.
6. LL-2,6-Diaminoheptanedioate <=> meso-2,6-Diaminoheptanedioate (R02735, EC 5.1.1.7). Catalysed by diaminopimelate epimerase: dapF (Q1W73_03030).
7. meso-2,6-Diaminoheptanedioate <=> L-Lysine. meso-2,6-Diaminoheptanedioate <=> L-Lysine + CO2 (R00451, EC 4.1.1.20). Catalysed by diaminopimelate decarboxylase: lysA (Q1W73_00155).

[Ubiquinone biosynthesis, prokaryotes, chorismate (+ polyprenyl-PP) => ubiquinol (module M00117, partly present)]
1. Chorismate <=> 4-Hydroxybenzoate. Reaction R01302. No gene is listed for this step.
2. 4-Hydroxybenzoate + all-trans-Polyprenyl diphosphate <=> 4-Hydroxy-3-polyprenylbenzoate. all-trans-Polyprenyl diphosphate + 4-Hydroxybenzoate <=> 4-Hydroxy-3-polyprenylbenzoate + Diphosphate (R05000, EC 2.5.1.39). Catalysed by 4-hydroxybenzoate polyprenyltransferase: ubiA (Q1W73_15180).
3. 4-Hydroxy-3-polyprenylbenzoate <=> 2-Polyprenylphenol. 2-Polyprenylphenol + CO2 <=> 4-Hydroxy-3-polyprenylbenzoate (R04985, EC 4.1.1.98). Catalysed by 4-hydroxy-3-polyprenylbenzoate decarboxylase: Q1W73_15205; flavin prenyltransferase: Q1W73_00325.
4. 2-Polyprenylphenol <=> 2-Polyprenyl-6-hydroxyphenol. Reaction R08768. No gene is listed for this step.
5. 2-Polyprenyl-6-hydroxyphenol <=> 2-Polyprenyl-6-methoxyphenol. 2-Polyprenyl-6-hydroxyphenol + S-Adenosyl-L-methionine <=> 2-Polyprenyl-6-methoxyphenol + S-Adenosyl-L-homocysteine (R08769, EC 2.1.1.222). Catalysed by 2-polyprenyl-6-hydroxyphenyl methylase / 3-demethylubiquinone-9 3-methyltransferase: ubiG (Q1W73_07725).
6. 2-Polyprenyl-6-methoxyphenol <=> 2-Methoxy-6-all-trans-polyprenyl-1,4-benzoquinol. 2-Polyprenyl-6-methoxyphenol + Oxygen <=> 2-Methoxy-6-all-trans-polyprenyl-1,4-benzoquinol + H2O (R12658, EC 1.14.13.-). Catalysed by 2-octaprenyl-6-methoxyphenol hydroxylase: Q1W73_04635.
7. 2-Methoxy-6-all-trans-polyprenyl-1,4-benzoquinol <=> 5-Methoxy-2-methyl-3-(all-trans-polyprenyl)benzene-1,4-diol. S-Adenosyl-L-methionine + 2-Methoxy-6-all-trans-polyprenyl-1,4-benzoquinol <=> S-Adenosyl-L-homocysteine + 5-Methoxy-2-methyl-3-(all-trans-polyprenyl)benzene-1,4-diol (R09737, EC 2.1.1.201). Catalysed by demethylmenaquinone methyltransferase / 2-methoxy-6-polyprenyl-1,4-benzoquinol methylase: Q1W73_05845.
8. 5-Methoxy-2-methyl-3-(all-trans-polyprenyl)benzene-1,4-diol <=> 3-Demethylubiquinol. 5-Methoxy-2-methyl-3-(all-trans-polyprenyl)benzene-1,4-diol + Reduced acceptor + Oxygen <=> 3-Demethylubiquinol + Acceptor + H2O (R12067, EC 1.14.99.60). Catalysed by 3-demethoxyubiquinol 3-hydroxylase: Q1W73_09720, Q1W73_15475.
9. 3-Demethylubiquinol <=> Ubiquinol. S-Adenosyl-L-methionine + 3-Demethylubiquinol <=> S-Adenosyl-L-homocysteine + Ubiquinol (R12657, EC 2.1.1.64). Catalysed by 2-polyprenyl-6-hydroxyphenyl methylase / 3-demethylubiquinone-9 3-methyltransferase: ubiG.

[Siroheme biosynthesis, glutamyl-tRNA => siroheme (module M00846, partly present)]
1. L-Glutamyl-tRNA(Glu) <=> (S)-4-Amino-5-oxopentanoate. Reaction R04109. No gene is listed for this step.
2. (S)-4-Amino-5-oxopentanoate <=> 5-Aminolevulinate. Reaction R02272 (Q1W73_07305), as in step 3 of module M00121.
3. 5-Aminolevulinate <=> Porphobilinogen. Reaction R00036 (hemB), as in step 4 of module M00121.
4. Porphobilinogen <=> Hydroxymethylbilane. Reaction R00084 (hemC), as in step 5 of module M00121.
5. Hydroxymethylbilane <=> Uroporphyrinogen III. Reaction R03165 (Q1W73_02200), as in step 6 of module M00121.
6. Uroporphyrinogen III <=> Precorrin 2. 2 S-Adenosyl-L-methionine + Uroporphyrinogen III <=> 2 S-Adenosyl-L-homocysteine + Precorrin 2 (R03194, EC 2.1.1.107). Catalysed by uroporphyrin-III C-methyltransferase / precorrin-2 dehydrogenase / sirohydrochlorin ferrochelatase: cysG (Q1W73_03780); uroporphyrin-III C-methyltransferase: cobA (Q1W73_06765).
7. Precorrin 2 <=> Sirohydrochlorin. Precorrin 2 + NAD+ <=> Sirohydrochlorin + NADH + H+ (R03947, EC 1.3.1.76). Catalysed by uroporphyrin-III C-methyltransferase / precorrin-2 dehydrogenase / sirohydrochlorin ferrochelatase: cysG.
8. Sirohydrochlorin <=> Siroheme. Siroheme + 2 H+ <=> Fe2+ + Sirohydrochlorin (R02864, EC 4.99.1.4). Catalysed by uroporphyrin-III C-methyltransferase / precorrin-2 dehydrogenase / sirohydrochlorin ferrochelatase: cysG.

[Ornithine-ammonia cycle (module M00978, partly present)]
1. Ammonia <=> L-Glutamine. ATP + L-Glutamate + Ammonia <=> ADP + Orthophosphate + L-Glutamine (R00253, EC 6.3.1.2). Catalysed by glutamine synthetase: Q1W73_07310, Q1W73_07785, glnA (Q1W73_12125).
2. L-Glutamine <=> Carbamoyl phosphate. 2 ATP + L-Glutamine + HCO3- + H2O <=> 2 ADP + Orthophosphate + L-Glutamate + Carbamoyl phosphate (R00575, EC 6.3.5.5). Catalysed by carbamoyl-phosphate synthase large subunit: carB (Q1W73_08885); carbamoyl-phosphate synthase small subunit: carA (Q1W73_08895).
3. Carbamoyl phosphate <=> L-Citrulline. Carbamoyl phosphate + L-Ornithine <=> Orthophosphate + L-Citrulline (R01398, EC 2.1.3.3). Catalysed by ornithine carbamoyltransferase: argF (Q1W73_07625).
4. L-Citrulline <=> N-(L-Arginino)succinate. ATP + L-Citrulline + L-Aspartate <=> AMP + Diphosphate + N-(L-Arginino)succinate (R01954, EC 6.3.4.5). Catalysed by argininosuccinate synthase: Q1W73_04580.
5. N-(L-Arginino)succinate <=> L-Arginine. N-(L-Arginino)succinate <=> Fumarate + L-Arginine (R01086, EC 4.3.2.1). Catalysed by argininosuccinate lyase: argH (Q1W73_00145).
6. L-Arginine <=> CO2 + Ammonia. Reaction R13308. No gene is listed for this step.

[Pantothenate biosynthesis, valine/L-aspartate => pantothenate (module M00119, partly present)]
1. L-Valine <=> 3-Methyl-2-oxobutanoic acid. Reaction R01214 (Q1W73_03425), as in step 5 of module M00019.
2. 3-Methyl-2-oxobutanoic acid <=> 2-Dehydropantoate. 5,10-Methylenetetrahydrofolate + 3-Methyl-2-oxobutanoic acid + H2O <=> Tetrahydrofolate + 2-Dehydropantoate (R01226, EC 2.1.2.11). Catalysed by 3-methyl-2-oxobutanoate hydroxymethyltransferase: panB (Q1W73_11690).
3. 2-Dehydropantoate <=> (R)-Pantoate. Reaction R02472. No gene is listed for this step.
4. New starting compound: L-Aspartate <=> beta-Alanine. L-Aspartate <=> beta-Alanine + CO2 (R00489, EC 4.1.1.11). Catalysed by aspartate 1-decarboxylase: Q1W73_02760.
5. (R)-Pantoate + beta-Alanine <=> Pantothenate. ATP + (R)-Pantoate + beta-Alanine <=> AMP + Diphosphate + Pantothenate (R02473, EC 6.3.2.1). Catalysed by pantoate--beta-alanine ligase: panC (Q1W73_15625).

[Phenylalanine biosynthesis, chorismate => phenylpyruvate => phenylalanine (module M00024, partly present)]
1. Chorismate <=> Prephenate. Reaction R01715. No gene is listed for this step.
2. Prephenate <=> Phenylpyruvate. Prephenate <=> Phenylpyruvate + H2O + CO2 (R01373, EC 4.2.1.51). Catalysed by prephenate dehydratase: Q1W73_02620.
3. Phenylpyruvate <=> L-Phenylalanine. L-Phenylalanine + 2-Oxoglutarate <=> Phenylpyruvate + L-Glutamate (R00694, EC 2.6.1.1, 2.6.1.57, 2.6.1.9). Catalysed by aspartate aminotransferase: Q1W73_09610; histidinol-phosphate aminotransferase: Q1W73_07070, hisC; aromatic-amino-acid transaminase: Q1W73_14905.

[C10-C20 isoprenoid biosynthesis, bacteria (module M00364, partly present)]
1. Dimethylallyl diphosphate + Isopentenyl diphosphate <=> Geranyl diphosphate. Dimethylallyl diphosphate + Isopentenyl diphosphate <=> Diphosphate + Geranyl diphosphate (R01658, EC 2.5.1.1). Catalysed by farnesyl diphosphate synthase: Q1W73_09490.
2. Geranyl diphosphate + Isopentenyl diphosphate <=> trans,trans-Farnesyl diphosphate. Geranyl diphosphate + Isopentenyl diphosphate <=> Diphosphate + trans,trans-Farnesyl diphosphate (R02003, EC 2.5.1.10). Catalysed by farnesyl diphosphate synthase: Q1W73_09490.
3. trans,trans-Farnesyl diphosphate + Isopentenyl diphosphate <=> Geranylgeranyl diphosphate. Reaction R02061. No gene is listed for this step.

[Further reactions]
- Geranylgeranyl diphosphate <=> Prephytoene diphosphate. 2 Geranylgeranyl diphosphate <=> Diphosphate + Prephytoene diphosphate (R02065, EC 2.5.1.32). Catalysed by 15-cis-phytoene synthase: Q1W73_14465.
- Prephytoene diphosphate <=> 15-cis-Phytoene. Prephytoene diphosphate <=> Diphosphate + 15-cis-Phytoene (R04218, EC 2.5.1.32). Catalysed by 15-cis-phytoene synthase: Q1W73_14465.
- Acetyl-CoA <=> Acetoacetyl-CoA. 2 Acetyl-CoA <=> CoA + Acetoacetyl-CoA (R00238, EC 2.3.1.9). Catalysed by acetyl-CoA C-acetyltransferase: Q1W73_09335, Q1W73_16330.
- trans-Anhydromevalonate 5-phosphate <=> Isopentenyl phosphate. trans-Anhydromevalonate 5-phosphate <=> Isopentenyl phosphate + CO2 (R12895, EC 4.1.1.126). Catalysed by flavin prenyltransferase: Q1W73_00325.
- 2-Phosphoglycolate <=> Glycolate. 2-Phosphoglycolate + H2O <=> Glycolate + Orthophosphate (R01334, EC 3.1.3.18). Catalysed by phosphoglycolate phosphatase: Q1W73_13395, gph (Q1W73_14795), Q1W73_16825.
- Hydrogen peroxide <=> Oxygen. 2 Hydrogen peroxide <=> Oxygen + 2 H2O (R00009, EC 1.11.1.6). Catalysed by catalase: Q1W73_08590, Q1W73_09960.
- Glycine <=> L-Serine. 5,10-Methylenetetrahydrofolate + Glycine + H2O <=> Tetrahydrofolate + L-Serine (R00945, EC 2.1.2.1). Catalysed by glycine hydroxymethyltransferase: glyA (Q1W73_12480).
- Hydroxypyruvate <=> D-Glycerate. D-Glycerate + NAD+ <=> Hydroxypyruvate + NADH + H+ (R01388, EC 1.1.1.26). Catalysed by glyoxylate reductase: Q1W73_02170.
- D-Glycerate <=> 3-Phospho-D-glycerate. ATP + D-Glycerate <=> ADP + 3-Phospho-D-glycerate (R01514, EC 2.7.1.31). Catalysed by D-glycerate 3-kinase: Q1W73_06645.
- Glycine <=> Ammonia. Glycine + Tetrahydrofolate + NAD+ <=> 5,10-Methylenetetrahydrofolate + Ammonia + CO2 + NADH + H+ (R01221, EC 1.4.1.27). Catalysed by glycine cleavage system P protein (glycine dehydrogenase) subunit 1: gcvPA (Q1W73_14265); glycine cleavage system P protein (glycine dehydrogenase) subunit 2: gcvPB (Q1W73_14260); dihydrolipoyl dehydrogenase: lpdA (Q1W73_04265), lpdA (Q1W73_13365); glycine cleavage system T protein (aminomethyltransferase): gcvT (Q1W73_14275); glycine cleavage system H protein: gcvH (Q1W73_14270).
- Demethylmenaquinol <=> Menaquinol. Demethylmenaquinol + S-Adenosyl-L-methionine <=> Menaquinol + S-Adenosyl-L-homocysteine (R09736, EC 2.1.1.163). Catalysed by demethylmenaquinone methyltransferase / 2-methoxy-6-polyprenyl-1,4-benzoquinol methylase: Q1W73_05845.
- D-Fructose 6-phosphate <=> D-Mannose 6-phosphate. D-Mannose 6-phosphate <=> D-Fructose 6-phosphate (R00772, EC 5.3.1.8). Catalysed by mannose-1-phosphate guanylyltransferase / mannose-6-phosphate isomerase: Q1W73_06210; mannose-6-phosphate isomerase: Q1W73_06205.
- D-Mannose 6-phosphate <=> D-Mannose 1-phosphate (R01818, EC 5.4.2.8). Catalysed by phosphomannomutase / phosphoglucomutase: Q1W73_06215.
- D-Mannose 1-phosphate <=> GDP-mannose. GTP + D-Mannose 1-phosphate <=> Diphosphate + GDP-mannose (R00885, EC 2.7.7.13). Catalysed by mannose-1-phosphate guanylyltransferase / mannose-6-phosphate isomerase: Q1W73_06210.
- L-Galactose <=> L-Galactono-1,4-lactone. L-Galactose + NAD+ <=> L-Galactono-1,4-lactone + NADH + H+ (R07675, EC 1.1.1.122). Catalysed by D-threo-aldose 1-dehydrogenase: Q1W73_07905.
- Glycine <=> 5-Aminolevulinate. Succinyl-CoA + Glycine <=> 5-Aminolevulinate + CoA + CO2 (R00830, EC 2.3.1.37). Catalysed by 5-aminolevulinate synthase: hemA (Q1W73_12470).
- Anthraniloyl-CoA <=> 2-Methylquinolin-4-ol. Anthraniloyl-CoA + 2 Malonyl-CoA <=> 2-Methylquinolin-4-ol + 3 CO2 + 3 CoA (R12049, EC 2.3.1.-). Catalysed by acyl carrier protein: Q1W73_03880, Q1W73_11785.
- Indoleglycerol phosphate <=> Indole. Indoleglycerol phosphate <=> Indole + D-Glyceraldehyde 3-phosphate (R02340, EC 4.2.1.20). Catalysed by tryptophan synthase alpha chain: trpA; tryptophan synthase beta chain: trpB.
- L-Methionine <=> S-Adenosyl-L-methionine. Orthophosphate + Diphosphate + S-Adenosyl-L-methionine <=> ATP + L-Methionine + H2O (R00177, EC 2.5.1.6). Catalysed by S-adenosylmethionine synthetase: metK (Q1W73_05320).
- L-Tryptophan <=> 7-Chloro-L-tryptophan. L-Tryptophan + FADH2 + Cl- + Oxygen + H+ <=> 7-Chloro-L-tryptophan + FAD + 2 H2O (R09570, EC 1.14.19.9). Catalysed by tryptophan 7-halogenase: Q1W73_00460, Q1W73_01365, Q1W73_03255, Q1W73_05535, Q1W73_07955, Q1W73_07960, Q1W73_10105, Q1W73_13715, Q1W73_14965, Q1W73_14970, Q1W73_14975, Q1W73_15425, Q1W73_16080, Q1W73_16085, Q1W73_16090, Q1W73_16095.
- Prephenate <=> L-Arogenate. Oxaloacetate + L-Arogenate <=> L-Aspartate + Prephenate (R01731, EC 2.6.1.57). Catalysed by aromatic-amino-acid transaminase: Q1W73_14905.
